Path2Models BMID000000141269: Isoquinoline alkaloid biosynthesis
Organism: Polymorphum gilvum (strain LMG 25793 / CGMCC 1.9160 / SL003B-26A1)
4 reactions and 3 genes.
The model assigns no subsystems; reactions are grouped by the KEGG pathway of their KEGG reaction, so a group may be only a fragment of its pathway. Arrows are two-way because the pipeline did not curate directions.

reaction | equation | compartment | EC | gene rule | PMID
MNXR159_i: 3,4-Dihydroxy-L-phenylalanine carboxy-lyase | H(+) + L-dopa zwitterion ⇌ CO(2) + dopamine | intracellular | 4.1.1.25, 4.1.1.28 | SL003B_3591 | -
MNXR5171_i: L-tyrosine carboxy-lyase (tyramine-forming) | H(+) + L-tyrosine zwitterion ⇌ CO(2) + tyramine | intracellular | 4.1.1.25, 4.1.1.28 | SL003B_3591 | -
MNXR32524_i: L-tyrosine:2-oxoglutarate aminotransferase | 2-oxoglutarate + L-tyrosine zwitterion ⇌ 3-(4-hydroxyphenyl)pyruvate + L-glutamate | intracellular | 2.6.1.1, 2.6.1.5, 2.6.1.57, 2.6.1.9 | SL003B_1249 or SL003B_0213 | -
MNXR14134_i: L-Tyrosine:oxygen oxidoreductase (deaminating) | H(+) + H2O + dioxygen + L-tyrosine zwitterion ⇌ H(+) + NH4(+) + 3-(4-hydroxyphenyl)pyruvate + hydrogen peroxide | intracellular | 1.4.3.2 | SL003B_0213 or SL003B_1249 | -

Genes: SL003B_3591, SL003B_1249, SL003B_0213